Aminoacyl-tRNA biosynthesis in an organism or community that the file does not name
Subsystem of rc_C_griseus (natJimenez/eukaryo_methods), a genome-scale metabolic model of an organism or community that the file does not name. It holds 23 reactions and 35 genes.
The model file names no subsystems; reactions are grouped by the subsystem or pathway that their identifiers have in BiGG, VMH, KEGG or MetaCyc, so a group may be only a fragment of its pathway.

1. L-serine:tRNASec ligase (AMP-forming);seryl-tRNAsec synthetase (RXN0_MNXM38500), EC 6.1.1.11
   ATP + L-serine + tRNA-Sec => AMP + L-seryl-SEC-tRNAs + diphosphate  (system)
   Genes: EGV93031.1 or EGW15135.1

2. glutaminyl-tRNA synthetase;glutaminemdashtRNA ligase (GLUTAMINE__TRNA_LIGASE_RXN), EC 6.1.1.18
   ATP + L-glutamine + GLN-tRNAs => AMP + Charged-GLN-tRNAs + diphosphate  (system)
   Genes: EGW10485.1

3. alaninemdashtRNA ligase (ALANINE__TRNA_LIGASE_RXN), EC 6.1.1.7
   ALA-tRNAs + ATP + L-alanine => AMP + Charged-ALA-tRNAs + diphosphate  (system)
   Genes: EGW01339.1 or EGW09512.1

4. valinemdashtRNA ligase (VALINE__TRNA_LIGASE_RXN), EC 6.1.1.9
   ATP + L-valine + VAL-tRNAs => AMP + Charged-VAL-tRNAs + diphosphate  (system)
   Genes: EGV95274.1 or EGW09071.1

5. leucinemdashtRNA ligase (LEUCINE__TRNA_LIGASE_RXN), EC 6.1.1.4
   ATP + L-leucine + LEU-tRNAs => AMP + Charged-LEU-tRNAs + diphosphate  (system)
   Genes: EGW08356.1

6. aspartyl-tRNAAsp synthetase;aspartatemdashtRNA ligase;aspartyl-tRNA synthetase (ASPARTATE__TRNA_LIGASE_RXN), EC 6.1.1.12
   ASP-tRNAs + ATP + L-aspartate => AMP + Charged-ASP-tRNAs + diphosphate  (system)
   Genes: EGV93292.1 or EGW00950.1 or EGW10443.1

7. methioninemdashtRNA ligase (METHIONINE__TRNA_LIGASE_RXN), EC 6.1.1.10
   ATP + Elongation-tRNAMet + L-methionine => AMP + Charged-MET-tRNAs + diphosphate  (system)
   Genes: EGW02275.1

8. aspartyl-tRNAAsn synthetase (RXN490_MNXM735979), EC 6.1.1.23
   ASN-tRNAs + ATP + L-aspartate => AMP + L-aspartyl-tRNAAsn + diphosphate  (system)
   Genes: EGW00950.1 or EGW10443.1

9. glutamyl-tRNAGln amidotransferase;anspartyl-tRNA(Asn) amidotransferase (6.3.5.6_RXN), EC 6.3.5.6
   ATP + L-glutamine + L-aspartyl-tRNAAsn + H2O => ADP + Charged-ASN-tRNAs + L-glutamate + H+ + phosphate  (system)
   Genes: EGV98823.1 or EGW07313.1

10. seryl-tRNAser synthetase;L-serine:tRNASer ligase (AMP-forming) (SERINE__TRNA_LIGASE_RXN), EC 6.1.1.11
   ATP + L-serine + SER-tRNAs => AMP + Charged-SER-tRNAs + diphosphate  (system)
   Genes: EGV93031.1 or EGW15135.1

11. glutamyl-tRNA(Gln) amidotransferase;aspartyl-tRNAAsn amidotransferase;glutamyl-tRNAGln amidotransferase (6.3.5.7_RXN), EC 6.3.5.7
   ATP + L-glutamine + L-glutamyl-tRNAGln + H2O => ADP + Charged-GLN-tRNAs + L-glutamate + H+ + phosphate  (system)
   Genes: EGV98823.1 or EGW07313.1

12. cysteinemdashtRNA ligase (CYSTEINE__TRNA_LIGASE_RXN), EC 6.1.1.16
   ATP + L-cysteine + CYS-tRNAs => AMP + Charged-CYS-tRNAs + diphosphate  (system)
   Genes: EGW03843.1 or EGW13104.1

13. tryptophanmdashtRNA ligase (TRYPTOPHAN__TRNA_LIGASE_RXN), EC 6.1.1.2
   ATP + L-tryptophan + TRP-tRNAs => AMP + Charged-TRP-tRNAs + diphosphate  (system)
   Genes: EGW09207.1

14. threoninemdashtRNA ligase (THREONINE__TRNA_LIGASE_RXN), EC 6.1.1.3
   ATP + L-threonine + THR-tRNAs => AMP + Charged-THR-tRNAs + diphosphate  (system)
   Genes: EGV94801.1 or EGW00926.1

15. asparaginyl-tRNA synthetase;asparaginemdashtRNA ligase (ASPARAGINE__TRNA_LIGASE_RXN), EC 6.1.1.22
   L-asparagine + ASN-tRNAs + ATP => AMP + Charged-ASN-tRNAs + diphosphate  (system)
   Genes: EGV99626.1 or EGW01918.1 or EGW03190.1

16. argininemdashtRNA ligase (ARGININE__TRNA_LIGASE_RXN), EC 6.1.1.19
   L-arginine + ARG-tRNAs + ATP => AMP + Charged-ARG-tRNAs + diphosphate  (system)
   Genes: EGV96305.1

17. lysinemdashtRNA ligase (LYSINE__TRNA_LIGASE_RXN), EC 6.1.1.6
   ATP + L-lysine + LYS-tRNAs => AMP + Charged-LYS-tRNAs + diphosphate  (system)
   Genes: EGW12975.1

18. phenylalaninemdashtRNA ligase (PHENYLALANINE__TRNA_LIGASE_RXN), EC 6.1.1.20
   ATP + L-phenylalanine + PHE-tRNAs => AMP + Charged-PHE-tRNAs + diphosphate  (system)
   Genes: EGV98231.1 or EGW00613.1

19. isoleucinemdashtRNA ligase (ISOLEUCINE__TRNA_LIGASE_RXN), EC 6.1.1.5
   ATP + L-isoleucine + ILE-tRNAs => AMP + Charged-ILE-tRNAs + diphosphate  (system)
   Genes: EGV92538.1 or EGV99798.1

20. tyrosinemdashtRNA ligase (TYROSINE__TRNA_LIGASE_RXN), EC 6.1.1.1
   ATP + L-tyrosine + TYR-tRNAs => AMP + Charged-TYR-tRNAs + diphosphate  (system)
   Genes: EGW00102.1

21. glycinemdashtRNA ligase (GLYCINE__TRNA_LIGASE_RXN), EC 6.1.1.14
   ATP + glycine + GLY-tRNAs => AMP + Charged-GLY-tRNAs + diphosphate  (system)
   Genes: EGW05197.1

22. histidinemdashtRNA ligase (HISTIDINE__TRNA_LIGASE_RXN), EC 6.1.1.21
   ATP + L-histidine + HIS-tRNAs => AMP + Charged-HIS-tRNAs + diphosphate  (system)
   Genes: EGW09259.1 or EGW09257.1 or EGW09258.1

23. prolinemdashtRNA ligase (PROLINE__TRNA_LIGASE_RXN), EC 6.1.1.15
   ATP + L-proline + PRO-tRNAs => AMP + Charged-PRO-tRNAs + diphosphate  (system)
   Genes: EGV91723.1 or EGV92541.1

Genes: EGV93031.1, EGW15135.1, EGW10485.1, EGW01339.1, EGW09512.1, EGV95274.1, EGW09071.1, EGW08356.1, EGV93292.1, EGW00950.1, EGW10443.1, EGW02275.1, EGV98823.1, EGW07313.1, EGW03843.1, EGW13104.1, EGW09207.1, EGV94801.1, EGW00926.1, EGV99626.1, EGW01918.1, EGW03190.1, EGV96305.1, EGW12975.1, EGV98231.1, EGW00613.1, EGV92538.1, EGV99798.1, EGW00102.1, EGW05197.1, EGW09259.1, EGW09257.1, EGW09258.1, EGV91723.1, EGV92541.1